A KEGG organism pathway
Organism: Acidovorax carolinensis NA3 (Prokaryotes > Bacteria > Betaproteobacteria > Acidovorax)
Derived from the reference map by orthology, which does not show that the pathway is active here.

## Reaction sequence 1 (genes listed for only part of it)
Step 1: D-Glyceraldehyde 3-phosphate + Pyruvate <=> 1-Deoxy-D-xylulose 5-phosphate. Pyruvate + D-Glyceraldehyde 3-phosphate <=> 1-Deoxy-D-xylulose 5-phosphate + CO2 (R05636, EC 2.2.1.7). Catalysed by 1-deoxy-D-xylulose-5-phosphate synthase: CBP34_05515.
Step 2: 1-Deoxy-D-xylulose 5-phosphate => 2-C-Methyl-D-erythritol 4-phosphate. 2-C-Methyl-D-erythritol 4-phosphate + NADP+ <=> 1-Deoxy-D-xylulose 5-phosphate + NADPH + H+ (R05688, EC 1.1.1.267). Catalysed by 1-deoxy-D-xylulose-5-phosphate reductoisomerase: CBP34_12880.
Step 3: 2-C-Methyl-D-erythritol 4-phosphate => 4-(Cytidine 5'-diphospho)-2-C-methyl-D-erythritol. 2-C-Methyl-D-erythritol 4-phosphate + CTP <=> 4-(Cytidine 5'-diphospho)-2-C-methyl-D-erythritol + Diphosphate (R05633, EC 2.7.7.60). Catalysed by 2-C-methyl-D-erythritol 4-phosphate cytidylyltransferase: CBP34_07810.
Step 4: 4-(Cytidine 5'-diphospho)-2-C-methyl-D-erythritol => 2-Phospho-4-(cytidine 5'-diphospho)-2-C-methyl-D-erythritol. 4-(Cytidine 5'-diphospho)-2-C-methyl-D-erythritol + ATP <=> 2-Phospho-4-(cytidine 5'-diphospho)-2-C-methyl-D-erythritol + ADP (R05634, EC 2.7.1.148). Catalysed by 4-diphosphocytidyl-2-C-methyl-D-erythritol kinase: CBP34_15535.
Step 5: 2-Phospho-4-(cytidine 5'-diphospho)-2-C-methyl-D-erythritol => 2-C-Methyl-D-erythritol 2,4-cyclodiphosphate. 2-Phospho-4-(cytidine 5'-diphospho)-2-C-methyl-D-erythritol <=> 2-C-Methyl-D-erythritol 2,4-cyclodiphosphate + CMP (R05637, EC 4.6.1.12). Catalysed by 2-C-methyl-D-erythritol 2,4-cyclodiphosphate synthase: CBP34_07815.
Step 6: 2-C-Methyl-D-erythritol 2,4-cyclodiphosphate => 1-Hydroxy-2-methyl-2-butenyl 4-diphosphate. 2-C-Methyl-D-erythritol 2,4-cyclodiphosphate + 2 Reduced ferredoxin <=> 1-Hydroxy-2-methyl-2-butenyl 4-diphosphate + H2O + 2 Oxidized ferredoxin (R08689, EC 1.17.7.1). Catalysed by (E)-4-hydroxy-3-methylbut-2-enyl-diphosphate synthase: CBP34_13340. Alternatively: 1-Hydroxy-2-methyl-2-butenyl 4-diphosphate + H2O + Oxidized flavodoxin <=> 2-C-Methyl-D-erythritol 2,4-cyclodiphosphate + Reduced flavodoxin (R10859, EC 1.17.7.3). Catalysed by (E)-4-hydroxy-3-methylbut-2-enyl-diphosphate synthase: CBP34_13340.
Step 7: 1-Hydroxy-2-methyl-2-butenyl 4-diphosphate => Isopentenyl diphosphate. 1-Hydroxy-2-methyl-2-butenyl 4-diphosphate + 2 Reduced ferredoxin + 2 H+ <=> Isopentenyl diphosphate + 2 Oxidized ferredoxin + H2O (R05884, EC 1.17.7.4). Catalysed by 4-hydroxy-3-methylbut-2-en-1-yl diphosphate reductase: CBP34_15045.
Step 8: Isopentenyl diphosphate <=> Dimethylallyl diphosphate. Reaction R01123. No gene is listed for this step.

## Reaction sequence 2 (genes listed for only part of it)
Step 1: Dimethylallyl diphosphate + Isopentenyl diphosphate => Geranyl diphosphate. Dimethylallyl diphosphate + Isopentenyl diphosphate <=> Diphosphate + Geranyl diphosphate (R01658, EC 2.5.1.1). Catalysed by farnesyl diphosphate synthase: CBP34_05510.
Step 2: Geranyl diphosphate + Isopentenyl diphosphate => trans,trans-Farnesyl diphosphate. Geranyl diphosphate + Isopentenyl diphosphate <=> Diphosphate + trans,trans-Farnesyl diphosphate (R02003, EC 2.5.1.10). Catalysed by farnesyl diphosphate synthase: CBP34_05510.
Step 3: trans,trans-Farnesyl diphosphate + Isopentenyl diphosphate => Geranylgeranyl diphosphate. Reaction R02061. No gene is listed for this step.

## Further reactions
  Acetyl-CoA <=> Acetoacetyl-CoA. 2 Acetyl-CoA <=> CoA + Acetoacetyl-CoA (R00238, EC 2.3.1.9). Catalysed by acetyl-CoA C-acetyltransferase: CBP34_00120, CBP34_08345, CBP34_10480, CBP34_00590, CBP34_16630.
  trans-Anhydromevalonate 5-phosphate => Isopentenyl phosphate. trans-Anhydromevalonate 5-phosphate <=> Isopentenyl phosphate + CO2 (R12895, EC 4.1.1.126). Catalysed by flavin prenyltransferase: CBP34_19085.
  1-Hydroxy-2-methyl-2-butenyl 4-diphosphate => Dimethylallyl diphosphate. Dimethylallyl diphosphate + 2 Oxidized ferredoxin + H2O <=> 1-Hydroxy-2-methyl-2-butenyl 4-diphosphate + 2 Reduced ferredoxin + 2 H+ (R08210, EC 1.17.7.4). Catalysed by 4-hydroxy-3-methylbut-2-en-1-yl diphosphate reductase: CBP34_15045.
  trans,trans-Farnesyl diphosphate => di-trans,poly-cis-Undecaprenyl diphosphate. trans,trans-Farnesyl diphosphate + 8 Isopentenyl diphosphate <=> di-trans,poly-cis-Undecaprenyl diphosphate + 8 Diphosphate (R06447, EC 2.5.1.31). Catalysed by undecaprenyl diphosphate synthase: CBP34_12890.
  trans,trans-Farnesyl diphosphate => all-trans-Octaprenyl diphosphate. trans,trans-Farnesyl diphosphate + 5 Isopentenyl diphosphate <=> all-trans-Octaprenyl diphosphate + 5 Diphosphate (R09248, EC 2.5.1.90). Catalysed by octaprenyl-diphosphate synthase: CBP34_15825.
  S-Farnesyl protein => Protein C-terminal S-farnesyl-L-cysteine. S-Farnesyl protein + H2O <=> Protein C-terminal S-farnesyl-L-cysteine + Peptide (R09845, EC 3.4.24.84). Catalysed by STE24 endopeptidase: CBP34_14735.

## Compounds on the reference map, across all species
Pyruvate; Acetyl-CoA; D-Glyceraldehyde 3-phosphate; Isopentenyl diphosphate; Dimethylallyl diphosphate; Acetoacetyl-CoA; Geranyl diphosphate; Geranylgeranyl diphosphate; (S)-3-Hydroxy-3-methylglutaryl-CoA; (R)-Mevalonate; trans,trans-Farnesyl diphosphate; (R)-5-Phosphomevalonate; (2E,6E)-Farnesol; (R)-5-Diphosphomevalonate; all-trans-Hexaprenyl diphosphate; cis-1,4-Polyisoprene; 2-trans,6-trans-Farnesal; all-trans-Nonaprenyl diphosphate; all-trans-Octaprenyl diphosphate; all-trans-Heptaprenyl diphosphate; Protein C-terminal S-farnesyl-L-cysteine; di-trans,poly-cis-Undecaprenyl diphosphate; Protein C-terminal S-farnesyl-L-cysteine methyl ester; Phytyl diphosphate; ditrans,polycis-Polyprenyl diphosphate; Polyprenol; 2-C-Methyl-D-erythritol 4-phosphate; 4-(Cytidine 5'-diphospho)-2-C-methyl-D-erythritol; 2-Phospho-4-(cytidine 5'-diphospho)-2-C-methyl-D-erythritol; 1-Deoxy-D-xylulose 5-phosphate; 2-C-Methyl-D-erythritol 2,4-cyclodiphosphate; 1-Hydroxy-2-methyl-2-butenyl 4-diphosphate; Isoprene; 2-cis,6-trans-Farnesyl diphosphate; all-trans-Decaprenyl diphosphate; trans,octacis-Decaprenyl diphosphate; Farnesylcysteine; 2-cis,6-cis-Farnesyl diphosphate; tritrans,heptacis-Undecaprenyl diphosphate; trans,polycis-Polyprenyl diphosphate; S-Farnesyl protein; trans,trans-Farnesyl phosphate; Isopentenyl phosphate; (R)-Mevalonate 3-phosphate; (R)-Mevalonate 3,5-bisphosphate; trans-Anhydromevalonate 5-phosphate

This pathway is Terpenoid backbone biosynthesis - Acidovorax carolinensis NA3.
KEGG pathway acin00900
Class: Metabolism > Metabolism of terpenoids and polyketides

Terpenoids, also known as isoprenoids, are a large class of natural products consisting of isoprene (C5) units. There are two biosynthetic pathways, the mevalonate pathway and the non-mevalonate pathway or the MEP/DOXP pathway, for the terpenoid building blocks: isopentenyl diphosphate (IPP) and dimethylallyl diphosphate (DMAPP). The action of prenyltransferases then generates higher-order building blocks: geranyl diphosphate (GPP), farsenyl diphosphate (FPP), and geranylgeranyl diphosphate (GGPP), which are the precursors of monoterpenoids (C10), sesquiterpenoids (C15), and diterpenoids (C20), respectively. Condensation of these building blocks gives rise to the precursors of sterols (C30) and carotenoids (C40). The MEP/DOXP pathway is absent in higher animals and fungi, but in green plants the MEP/DOXP and mevalonate pathways co-exist in separate cellular compartments. The MEP/DOXP pathway, operating in the plastids, is responsible for the formation of essential oil monoterpenes and linalyl acetate, some sesquiterpenes, diterpenes, and carotenoids and phytol. The mevalonate pathway, operating in the cytosol, gives rise to triterpenes, sterols, and most sesquiterpenes.

## Related pathways
  Glycolysis / Gluconeogenesis; Ubiquinone and other terpenoid-quinone biosynthesis; Cysteine and methionine metabolism; Carotenoid biosynthesis
